Cardiolipin Biosynthesis CL(a-13:0/14:0/i-16:0/i-17:0) (SMP0230806)

Organism: Homo sapiens
Category: Metabolite Pathway / Metabolic

Summary
Cardiolipin (CL) is an important component of the inner mitochondrial membrane where it constitutes about 20% of the total lipid composition. It is essential for the optimal function of numerous enzymes that are involved in mitochondrial energy metabolism (Wikipedia). Cardiolipin biosynthesis occurs mainly in the mitochondria, but there also exists an alternative synthesis route for CDP-diacylglycerol that takes place in the endoplasmic reticulum. This second route may supplement this pathway. All membrane-localized enzymes are coloured dark green in the image. First, dihydroxyacetone phosphate (or glycerone phosphate) from glycolysis is used by the cytosolic enzyme glycerol-3-phosphate dehydrogenase [NAD(+)] to synthesize sn-glycerol 3-phosphate. Second, the mitochondrial outer membrane enzyme glycerol-3-phosphate acyltransferase esterifies an acyl-group to the sn-1 position of sn-glycerol 3-phosphate to form 1-acyl-sn-glycerol 3-phosphate (lysophosphatidic acid or LPA). Third, the enzyme 1-acyl-sn-glycerol-3-phosphate acyltransferase converts LPA into phosphatidic acid (PA or 1,2-diacyl-sn-glycerol 3-phosphate) by esterifying an acyl-group to the sn-2 position of the glycerol backbone. PA is then transferred to the inner mitochondrial membrane to continue cardiolipin synthesis. Fourth, magnesium-dependent phosphatidate cytidylyltransferase catalyzes the conversion of PA into CDP-diacylglycerol. Fifth, CDP-diacylglycerol--glycerol-3-phosphate 3-phosphatidyltransferase synthesizes phosphatidylglycerophosphate (PGP). Sixth, phosphatidylglycerophosphatase and protein-tyrosine phosphatase dephosphorylates PGP to form phosphatidylglycerol (PG). Last, cardiolipin synthase catalyzes the synthesis of cardiolipin by transferring a phosphatidyl group from a second CDP-diacylglycerol to PG. It requires a divalent metal cation cofactor.

Proteins
Glycerol-3-phosphate dehydrogenase [NAD(+)], cytoplasmic (GPD1, P21695); 1-Acyl-sn-glycerol-3-phosphate acyltransferase epsilon (AGPAT5, Q9NUQ2); Phosphatidate cytidylyltransferase 2 (CDS2, O95674); CDP-diacylglycerol--glycerol-3-phosphate 3-phosphatidyltransferase, mitochondrial (PGS1, Q32NB8); Phosphatidylglycerophosphatase and protein-tyrosine phosphatase 1 (PTPMT1, Q8WUK0); Cardiolipin synthase (CRLS1, Q9UJA2); Glycerol-3-phosphate acyltransferase

Genes in the diagram
GPAM

Metabolites
Anteisotridecanoyl-CoA; CDP-DG(i-16:0/i-17:0); Coenzyme A; Cytidine monophosphate; Cytidine triphosphate; Dihydroxyacetone phosphate; Glycerol 3-phosphate; Hydrogen Ion; LysoPA(a-13:0/0:0); NAD; NADH; PG(16:0/16:0); Phosphate; Pyrophosphate; Tetradecanoyl-CoA ; Water

Reactions among these elements
1. Dihydroxyacetone phosphate + NADH => Glycerol 3-phosphate + NAD; enzyme: Glycerol-3-phosphate dehydrogenase [NAD(+)], cytoplasmic (GPD1)
2. Anteisotridecanoyl-CoA + Glycerol 3-phosphate => Coenzyme A + LysoPA(a-13:0/0:0); enzyme: Glycerol-3-phosphate acyltransferase (GPAM)

References
PMID 16678169, PMID 21173190, PMID 22409430, PMID 18238778, PMID 16460752, PMID 24549054, PMID 7772607, PMID 14702039, PMID 17974005